tpj13081 (desmondlun/MOST): valine
Organism: an organism or community that the file does not name
5 reactions.

1. VAL_P
   Glutamate + 3-Methyl-2-oxobutanoate <-> Valine + 2-Oxoglutarate (alpha-ketoglutaric acid)  (compartment p)

2. ILES_P
   Glutamate + (S)-3-Methyl-2-oxopentanoate <-> Isoleucine + 2-Oxoglutarate (alpha-ketoglutaric acid)  (compartment p)

3. VAL_M
   Glutamate + 3-Methyl-2-oxobutanoate <-> Valine + 2-Oxoglutarate (alpha-ketoglutaric acid)  (mitochondrion)

4. ILES_M
   Glutamate + (S)-3-Methyl-2-oxopentanoate <-> Isoleucine + 2-Oxoglutarate (alpha-ketoglutaric acid)  (mitochondrion)

5. transferase (VAL)
   Glutamate + 3-Methyl-2-oxobutanoate <-> Valine + 2-Oxoglutarate (alpha-ketoglutaric acid)  (cytosol)